Glycerolipid metabolism in Parabacteroides sp. CAG:409 (metagenomic species pangenome msp_0143)
Subsystem of Gut microbiome atlas model msp_0143, a genome-scale metabolic model of Parabacteroides sp. CAG:409 (metagenomic species pangenome msp_0143). It holds 11 reactions.
The model file names no subsystems; reactions are grouped by the subsystem or pathway that their identifiers have in BiGG, VMH, KEGG or MetaCyc, so a group may be only a fragment of its pathway.

reaction | equation | compartment | EC | gene rule | PMID
rxn00763: Glycerol:NAD+ oxidoreductase | NADH + H+ + D-Glyceraldehyde → NAD + Glycerol | cytosol | 1.1.1.1, 1.1.1.2, 1.1.1.21, 1.1.1.72 | - | -
rxn00765: Glycerol:NADP+ oxidoreductase | NADPH + H+ + D-Glyceraldehyde → NADP + Glycerol | cytosol | 1.1.1.1, 1.1.1.2, 1.1.1.21, 1.1.1.72 | - | -
rxn01286: D-Glyceraldehyde:NAD+ oxidoreductase | H2O + NAD + D-Glyceraldehyde → NADH + 2 H+ + Glycerate | cytosol | 1.2.1.3 | - | -
rxn05901: acyl-CoA:sn-glycerol-3-phosphate 1-O-acyltransferase | Glycerol-3-phosphate + Acyl-CoA → CoA + 1-Acyl-sn-glycerol 3-phosphate | cytosol | 2.3.1.15 | - | -
rxn06140: 1-acylglycerol-3-phosphate O-acyltransferase | 1-Acyl-sn-glycerol 3-phosphate + Acyl-CoA → CoA + 1,2-diacyl-sn-glycerol 3-phosphate | cytosol | 2.3.1.51 | - | -
rxn11609: Digalactosyl-diacylglycerol galactohydrolase | H2O + DGDG → Galactose + MGDG | cytosol | 3.2.1.22 | - | -
rxn06139: ATP:1,2-diacylglycerol 3-phosphotransferase | ATP + 1,2-Diacyl-sn-glycerol → ADP + 1,2-diacyl-sn-glycerol 3-phosphate | cytosol | 2.7.1.107 | - | -
rxn06219: UDPglucose:1,2-diacylglycerol 3-D-glucosyltransferase | UDP-glucose + 1,2-Diacyl-sn-glycerol ⇌ UDP + Glcbeta1->3acyl2Gro | cytosol | 2.4.1.157 | - | -
rxn06671: Diglucosyl diacylglycerol synthase | UDP-glucose + Glcbeta1->3acyl2Gro ⇌ UDP + Diglucosyl-diacylglycerol | cytosol | 2.4.1.- | - | -
rxn06850: Phosphatidylglycerol:membrane-derived-oligosaccharide-D-glucose | Phosphatidylglycerol + Diglucosyl-diacylglycerol ⇌ 1,2-Diacyl-sn-glycerol + Glycerophosphoglycoglycerolipid | cytosol | 2.7.8.20 | - | -
rxn07172: UDP-sulfoquinovose:diacylglycerol alpha-D-sulfoquinovosyltransferase | UDP-6-sulfoquinovose + 1,2-Diacyl-sn-glycerol ⇌ UDP + SQDG | cytosol | 2.4.1.- | - | -